One subsystem of Path2Models BMID000000142697, a genome-scale metabolic model of Xanthomonas oryzae pv. oryzicola BLS256: 4 reactions and 6 genes.
The model assigns no subsystems; reactions are grouped by the KEGG pathway of their KEGG reaction, so a group may be only a fragment of its pathway. Arrows are two-way because the pipeline did not curate directions.

1. L-glutamate:NAD+ oxidoreductase (deaminating), EC 1.4.1.2, 1.4.1.3, 1.4.1.4
   H2O + NAD(+) + L-glutamate <-> H(+) + NADH(2-) + NH4(+) + 2-oxoglutarate  (intracellular)
   Genes: XOC_1981 or XOC_0134 or XOC_0135

2. Taurine, 2-oxoglutarate:O2 oxidoreductase (sulfite-forming), EC 1.14.11.17
   CO(2) + ammonioacetaldehyde + succinate(2-) + HSO(3)(-) <-> 2-oxoglutarate + taurine + dioxygen  (intracellular)
   Genes: XOC_0897

3. (5-L-glutamyl)-peptide:taurine 5-glutamyltransferase, EC 2.3.2.2
   taurine + (5-L-Glutamyl)-peptide <-> a peptide + 5-Glutamyl-taurine  (intracellular)
   Genes: XOC_1944

4. L-Alanine:NAD+ oxidoreductase (deaminating), EC 1.4.1.1
   H2O + L-alanine zwitterion + NAD(+) <-> H(+) + NADH(2-) + NH4(+) + pyruvate  (intracellular)
   Genes: XOC_3762

Genes: XOC_1981, XOC_0134, XOC_0135, XOC_0897, XOC_1944, XOC_3762

Subsystem: Taurine and hypotaurine metabolism